Valine, leucine and isoleucine degradation in an organism or community that the file does not name
Subsystem of model_spneumoniaeR6 (BioSystemsUM/biomeneco), a genome-scale metabolic model of an organism or community that the file does not name. It holds 6 reactions and 3 genes.

1. 2Acetyl-CoA=>CoA+Acetoacetyl-CoA, EC 2.3.1.9
   2 Acetyl-CoA => CoA + Acetoacetyl-CoA  (inlasmic)

2. Acetyl-CoA+H2O+Acetoacetyl-CoA=>(S)-3-Hydroxy-3-methylglutaryl-CoA+CoA, EC 2.3.3.10
   H2O + Acetyl-CoA + Acetoacetyl-CoA => (S)-3-Hydroxy-3-methylglutaryl-CoA + CoA  (inlasmic)
   Genes: mvaS

3. (S)-3-Methyl-2-oxopentanoicacid+L-Glutamate=>L-Isoleucine+2-Oxoglutarate, EC 2.6.1.42
   (S)-3-Methyl-2-oxopentanoic acid + L-Glutamate => 2-Oxoglutarate + L-Isoleucine  (inlasmic)
   Genes: ilvE

4. 4-Methyl-2-oxopentanoate+L-Glutamate=>L-Leucine+2-Oxoglutarate, EC 2.6.1.42, 2.6.1.6
   4-Methyl-2-oxopentanoate + L-Glutamate => 2-Oxoglutarate + L-Leucine  (inlasmic)
   Genes: ilvE

5. 3-Methyl-2-oxobutanoicacid+L-Glutamate=>L-Valine+2-Oxoglutarate, EC 2.6.1.42, 2.6.1.6
   3-Methyl-2-oxobutanoic acid + L-Glutamate => L-Valine + 2-Oxoglutarate  (inlasmic)
   Genes: ilvE

6. EnzymeN6-(dihydrolipoyl)lysine+NAD+<=>EnzymeN6-(lipoyl)lysine+NADH+H+, EC 1.8.1.4
   Enzyme N6-(dihydrolipoyl)lysine + NAD+ <=> NADH + H+ + Enzyme N6-(lipoyl)lysine  (inlasmic)
   Genes: acoL

Genes: ilvE, acoL, mvaS